One subsystem of AGORA2 Lactobacillus paracasei subsp paracasei 8700 2, a genome-scale metabolic model of Lactobacillus paracasei subsp paracasei 8700 2, version 2.01: 102 reactions and 19 genes.
Reactions are grouped by the subsystem they have in other AGORA2 strains.

reaction | equation | compartment | EC | gene rule | PMID
14-methyl-hexa-decanoyl-ACP[acyl-carrier-protein] transferase | 14-methyl-hexa-decanoyl-ACP + CoA ⇌ acyl carrier protein + fa12coa,Anteiso-C17:0 CoA Anteisoheptadecanoyl-CoA | cytoplasm | 2.3.1.180 | 537973.8.peg.2121 | -
2-methylbutanoyl-CoA[acyl-carrier-protein] transferase | 2-methylbutanoyl-CoA(4-) + acyl carrier protein ⇌ 2-methylbutanoyl-ACP,2-methylbutyryl-ACP + CoA | cytoplasm | 2.3.1.180 | 537973.8.peg.2121 | -
12-methyl-tetra-decanoyl-ACP[acyl-carrier-protein] transferase | 12-methyl-tetra-decanoyl-ACP + CoA ⇌ acyl carrier protein + fa4coa,Anteiso-C15:0 CoA Anteisopentadecanoyl-CoA | cytoplasm | 2.3.1.180 | 537973.8.peg.2121 | -
2-methylpropionyl-CoA[acyl-carrier-protein] transferase | acyl carrier protein + isobutyryl-CoA(4-) ⇌ 2-methylpropionyl-ACP,isobutyryl-ACP + CoA | cytoplasm | 2.3.1.180 | 537973.8.peg.2121 | -
14-methyl-pentadecanoyl-ACP[acyl-carrier-protein] transferase | 14-methyl-pentadecanoyl-ACP + CoA ⇌ acyl carrier protein + fa6coa,Iso-C16:0 CoA Isohexadecanoyl-CoA | cytoplasm | 2.3.1.180 | 537973.8.peg.2121 | -
15-methyl-hexa-decanoyl-ACP[acyl-carrier-protein] transferase | 15-methyl-hexa-decanoyl-ACP + CoA ⇌ acyl carrier protein + fa11coa, Iso-C17:0 CoA Isoheptadecanoyl-CoA | cytoplasm | 2.3.1.180 | 537973.8.peg.2121 | -
13-methyl-tetra-decanoyl-ACP[acyl-carrier-protein] transferase | 13-methyl-tetra-decanoyl-ACP + CoA ⇌ acyl carrier protein + fa3coa,Iso-C15:0 CoA Isopentadecanoyl-CoA | cytoplasm | 2.3.1.180 | 537973.8.peg.2121 | -
12-methyl-tridecanoyl-ACP[acyl-carrier-protein] transferase | 12-methyl-tridecanoyl-ACP + CoA ⇌ acyl carrier protein + fa1coa,Iso-C14:0 CoA Isotetradecanoyl-CoA | cytoplasm | 2.3.1.180 | 537973.8.peg.2121 | -
3-methylbutanoyl-CoA[acyl-carrier-protein] transferase | acyl carrier protein + Isovaleryl-CoA ⇌ 3-methylbutanoyl-ACP,isovaleryl-ACP + CoA | cytoplasm | 2.3.1.180 | 537973.8.peg.2121 | -
hexadecanoyl-ACP[acyl-carrier-protein] transferase | CoA + Palmitoyl-ACP (n-C16:0ACP) ⇌ acyl carrier protein + Palmitoyl-CoA (n-C16:0CoA) | cytoplasm | 2.3.1.180 | 537973.8.peg.2121 | -
stearyl-ACP[acyl-carrier-protein] transferase | CoA + Octadecanoyl-ACP (n-C18:0ACP) ⇌ acyl carrier protein + Stearoyl-CoA (n-C18:0CoA) | cytoplasm | 2.3.1.180 | 537973.8.peg.2121 | -
tetradecanoyl-ACP[acyl-carrier-protein] transferase | CoA + Myristoyl-ACP (n-C14:0ACP) ⇌ acyl carrier protein + Tetradecanoyl-CoA (n-C14:0CoA) | cytoplasm | 2.3.1.180 | 537973.8.peg.2121 | -
myristoyl-1-acylglycerol-3-phosphate O-acyltransferase | 1-tetradecanoyl-sn-glycerol 3-phosphate + Tetradecanoyl-CoA (n-C14:0CoA) → CoA + 1,2-ditetradecanoyl-sn-glycerol 3-phosphate | cytoplasm | 2.3.1.51 | 537973.8.peg.508 | -
CDP-diacylglycerol synthetase (n-C14:0) | CTP + H+ + 1,2-ditetradecanoyl-sn-glycerol 3-phosphate → CDP-1,2-ditetradecanoylglycerol + Diphosphate | cytoplasm | 2.7.7.41 | 537973.8.peg.967 | -
Phosphatidylglycerol synthase (n-C14:0) | CDP-1,2-ditetradecanoylglycerol + Glycerol 3-phosphate → CMP + H+ + Phosphatidylglycerophosphate (ditetradecanoyl, n-C14:0) | cytoplasm | 2.7.8.5 | 537973.8.peg.614 | -
stearoyl-1-acylglycerol-3-phosphate O-acyltransferase | 1-octadecanoyl-sn-glycerol 3-phosphate + Stearoyl-CoA (n-C18:0CoA) → CoA + 1,2-dioctadecanoyl-sn-glycerol 3-phosphate | cytoplasm | 2.3.1.51 | 537973.8.peg.508 | -
CDP-diacylglycerol synthetase (n-C18:0) | CTP + H+ + 1,2-dioctadecanoyl-sn-glycerol 3-phosphate → CDP-1,2-dioctadecanoylglycerol + Diphosphate | cytoplasm | 2.7.7.41 | 537973.8.peg.967 | -
Phosphatidylglycerol synthase (n-C18:0) | CDP-1,2-dioctadecanoylglycerol + Glycerol 3-phosphate → CMP + H+ + Phosphatidylglycerophosphate (dioctadecanoyl, n-C18:0) | cytoplasm | 2.7.8.5 | 537973.8.peg.614 | -
palmitoyl-1-acylglycerol-3-phosphate O-acyltransferase | 1-hexadecanoyl-sn-glycerol 3-phosphate + Palmitoyl-CoA (n-C16:0CoA) → CoA + 1,2-dihexadecanoyl-sn-glycerol 3-phosphate | cytoplasm | 2.3.1.51 | 537973.8.peg.508 | -
CDP-diacylglycerol synthetase (n-C16:0) | CTP + H+ + 1,2-dihexadecanoyl-sn-glycerol 3-phosphate → CDP-1,2-dihexadecanoylglycerol + Diphosphate | cytoplasm | 2.7.7.41 | 537973.8.peg.967 | -
Phosphatidylglycerol synthase (n-C16:0) | CDP-1,2-dihexadecanoylglycerol + Glycerol 3-phosphate → CMP + H+ + Phosphatidylglycerophosphate (dihexadecanoyl, n-C16:0) | cytoplasm | 2.7.8.5 | 537973.8.peg.614 | -
isotetradecanoyl-1-acylglycerol-3-phosphate O-acyltransferase | 1-isotetradecanoyl-sn-glycerol 3-phosphate (12-methyl-tridecanoyl, iso-C14) + fa1coa,Iso-C14:0 CoA Isotetradecanoyl-CoA → CoA + H+ + 1,2-diisotetradecanoyl-sn-glycerol 3-phosphate (12-methyl-tridecanoyl, iso-C14) | cytoplasm | 2.3.1.51 | 537973.8.peg.508 | -
isotetradecanoyl-phosphatidate cytidylyltransferase | CTP + H+ + 1,2-diisotetradecanoyl-sn-glycerol 3-phosphate (12-methyl-tridecanoyl, iso-C14) → CDP-1,2-diisotetradecanoylglycerol (12-methyl-tridecanoyl, iso-C14) + Diphosphate | cytoplasm | 2.7.7.41 | 537973.8.peg.967 | -
isotetradecanoyl-CDPdiacylglycerolsn-glycerol-3-phosphate 3-phosphatidyltransferase | CDP-1,2-diisotetradecanoylglycerol (12-methyl-tridecanoyl, iso-C14) + Glycerol 3-phosphate → CMP + H+ + Phosphatidylglycerophosphate (12-methyltridecanoyl, iso-C14) | cytoplasm | 2.7.8.5 | 537973.8.peg.614 | -
isotetradecanoyl-glycerol-3-phosphate O-acyltransferase | Glycerol 3-phosphate + H+ + fa1coa,Iso-C14:0 CoA Isotetradecanoyl-CoA → 1-isotetradecanoyl-sn-glycerol 3-phosphate (12-methyl-tridecanoyl, iso-C14) + CoA | cytoplasm | 2.3.1.15 | 537973.8.peg.100 and 537973.8.peg.533 | -
isopentadecanoyl-1-acylglycerol-3-phosphate O-acyltransferase | 1-isopentadecanoyl-sn-glycerol 3-phosphate (13-methyl-tetradecanoyl, iso-C15) + fa3coa,Iso-C15:0 CoA Isopentadecanoyl-CoA → CoA + H+ + 1,2-diisopentadecanoyl-sn-glycerol 3-phosphate (13-methyl-tetradecanoyl, iso-C15) | cytoplasm | 2.3.1.51 | 537973.8.peg.508 | -
isopentadecanoyl-phosphatidate cytidylyltransferase | CTP + H+ + 1,2-diisopentadecanoyl-sn-glycerol 3-phosphate (13-methyl-tetradecanoyl, iso-C15) → CDP-1,2-diisopentadecanoylglycerol (13-methyl-tetradecanoyl, iso-C15) + Diphosphate | cytoplasm | 2.7.7.41 | 537973.8.peg.967 | -
isopentadecanoyl-CDPdiacylglycerolsn-glycerol-3-phosphate 3-phosphatidyltransferase | CDP-1,2-diisopentadecanoylglycerol (13-methyl-tetradecanoyl, iso-C15) + Glycerol 3-phosphate → CMP + H+ + Phosphatidylglycerophosphate (13-methyltetradecanoyl, iso-C15) | cytoplasm | 2.7.8.5 | 537973.8.peg.614 | -
isopentadecanoyl-glycerol-3-phosphate O-acyltransferase | Glycerol 3-phosphate + H+ + fa3coa,Iso-C15:0 CoA Isopentadecanoyl-CoA → 1-isopentadecanoyl-sn-glycerol 3-phosphate (13-methyl-tetradecanoyl, iso-C15) + CoA | cytoplasm | 2.3.1.15 | 537973.8.peg.100 and 537973.8.peg.533 | -
isoheptadecanoyl-1-acylglycerol-3-phosphate O-acyltransferase | 1-isoheptadecanoyl-sn-glycerol 3-phosphate (15-methyl-hexadecanoyl, iso-C17) + fa11coa, Iso-C17:0 CoA Isoheptadecanoyl-CoA → CoA + 1,2-diisoheptadecanoyl-sn-glycerol 3-phosphate (15-methyl-hexadecanoyl, iso-C17) | cytoplasm | 2.3.1.51 | 537973.8.peg.508 | -
isoheptadecanoyl-phosphatidate cytidylyltransferase | CTP + H+ + 1,2-diisoheptadecanoyl-sn-glycerol 3-phosphate (15-methyl-hexadecanoyl, iso-C17) → CDP-1,2-diisoheptadecanoylglycerol (15-methyl-hexadecanoyl, iso-C17) + Diphosphate | cytoplasm | 2.7.7.41 | 537973.8.peg.967 | -
isoheptadecanoyl-CDPdiacylglycerolsn-glycerol-3-phosphate 3-phosphatidyltransferase | CDP-1,2-diisoheptadecanoylglycerol (15-methyl-hexadecanoyl, iso-C17) + Glycerol 3-phosphate → CMP + H+ + Phosphatidylglycerophosphate (15-methyl-hexadecanoyl, iso-C17) | cytoplasm | 2.7.8.5 | 537973.8.peg.614 | -
isoheptadecanoyl-glycerol-3-phosphate O-acyltransferase | Glycerol 3-phosphate + fa11coa, Iso-C17:0 CoA Isoheptadecanoyl-CoA → 1-isoheptadecanoyl-sn-glycerol 3-phosphate (15-methyl-hexadecanoyl, iso-C17) + CoA | cytoplasm | 2.3.1.15 | 537973.8.peg.100 and 537973.8.peg.533 | -
isohexadecanoyl-1-acylglycerol-3-phosphate O-acyltransferase | 1-isohexadecanoyl-sn-glycerol 3-phosphate (14-methyl-pentadecanoyl, iso-C16) + fa6coa,Iso-C16:0 CoA Isohexadecanoyl-CoA → CoA + H+ + 1,2-diisohexadecanoyl-sn-glycerol 3-phosphate (14-methyl-pentadecanoyl, iso-C16) | cytoplasm | 2.3.1.51 | 537973.8.peg.508 | -
isohexadecanoyl-phosphatidate cytidylyltransferase | CTP + H+ + 1,2-diisohexadecanoyl-sn-glycerol 3-phosphate (14-methyl-pentadecanoyl, iso-C16) → CDP-1,2-diisohexadecanoylglycerol (14-methyl-pentadecanoyl, iso-C16) + Diphosphate | cytoplasm | 2.7.7.41 | 537973.8.peg.967 | -
isohexadecanoyl-CDPdiacylglycerolsn-glycerol-3-phosphate 3-phosphatidyltransferase | CDP-1,2-diisohexadecanoylglycerol (14-methyl-pentadecanoyl, iso-C16) + Glycerol 3-phosphate → CMP + H+ + Phosphatidylglycerophosphate (14-methylpentadecanoyl, iso-C16) | cytoplasm | 2.7.8.5 | 537973.8.peg.614 | -
isohexadecanoyl-glycerol-3-phosphate O-acyltransferase | Glycerol 3-phosphate + H+ + fa6coa,Iso-C16:0 CoA Isohexadecanoyl-CoA → 1-isohexadecanoyl-sn-glycerol 3-phosphate (14-methyl-pentadecanoyl, iso-C16) + CoA | cytoplasm | 2.3.1.15 | 537973.8.peg.100 and 537973.8.peg.533 | -
anteisopentadecanoyl-1-acylglycerol-3-phosphate O-acyltransferase | 1-anteisopentadecanoyl-sn-glycerol 3-phosphate (12-methyl-tetradecanoyl, anteiso-C15) + fa4coa,Anteiso-C15:0 CoA Anteisopentadecanoyl-CoA → CoA + H+ + 1,2-dianteisopentadecanoyl-sn-glycerol 3-phosphate (12-methyl-tetradecanoyl, anteiso-C15) | cytoplasm | 2.3.1.51 | 537973.8.peg.508 | -
anteisopentadecanoyl-phosphatidate cytidylyltransferase | CTP + H+ + 1,2-dianteisopentadecanoyl-sn-glycerol 3-phosphate (12-methyl-tetradecanoyl, anteiso-C15) → CDP-1,2-dianteisopentadecanoylglycerol (12-methyl-tetradecanoyl, anteiso-C15) + Diphosphate | cytoplasm | 2.7.7.41 | 537973.8.peg.967 | -
anteisopentadecanoyl-CDPdiacylglycerolsn-glycerol-3-phosphate 3-phosphatidyltransferase | CDP-1,2-dianteisopentadecanoylglycerol (12-methyl-tetradecanoyl, anteiso-C15) + Glycerol 3-phosphate → CMP + H+ + Phosphatidylglycerophosphate (12-methyl-tetradecanoyl, anteiso-C15) | cytoplasm | 2.7.8.5 | 537973.8.peg.614 | -
anteisopentadecanoyl-glycerol-3-phosphate O-acyltransferase | fa4coa,Anteiso-C15:0 CoA Anteisopentadecanoyl-CoA + Glycerol 3-phosphate + H+ → 1-anteisopentadecanoyl-sn-glycerol 3-phosphate (12-methyl-tetradecanoyl, anteiso-C15) + CoA | cytoplasm | 2.3.1.15 | 537973.8.peg.100 and 537973.8.peg.533 | -
anteisoheptadecanoyl-1-acylglycerol-3-phosphate O-acyltransferase | 1-anteisoheptadecanoyl-sn-glycerol 3-phosphate (14-methyl-hexadecanoyl, anteiso-C17) + fa12coa,Anteiso-C17:0 CoA Anteisoheptadecanoyl-CoA → CoA + 1,2-dianteisoheptadecanoyl-sn-glycerol 3-phosphate (14-methyl-hexadecanoyl, anteiso-C17) | cytoplasm | 2.3.1.51 | 537973.8.peg.508 | -
anteisoheptadecanoyl-phosphatidate cytidylyltransferase | CTP + H+ + 1,2-dianteisoheptadecanoyl-sn-glycerol 3-phosphate (14-methyl-hexadecanoyl, anteiso-C17) → CDP-1,2-dianteisoheptadecanoylglycerol (14-methyl-hexadecanoyl, anteiso-C17) + Diphosphate | cytoplasm | 2.7.7.41 | 537973.8.peg.967 | -
anteisoheptadecanoyl-CDPdiacylglycerolsn-glycerol-3-phosphate 3-phosphatidyltransferase | CDP-1,2-dianteisoheptadecanoylglycerol (14-methyl-hexadecanoyl, anteiso-C17) + Glycerol 3-phosphate → CMP + H+ + Phosphatidylglycerophosphate (14-methyl-hexadecanoyl, anteiso-C17) | cytoplasm | 2.7.8.5 | 537973.8.peg.614 | -
anteisoheptadecanoyl-glycerol-3-phosphate O-acyltransferase | fa12coa,Anteiso-C17:0 CoA Anteisoheptadecanoyl-CoA + Glycerol 3-phosphate → 1-anteisoheptadecanoyl-sn-glycerol 3-phosphate (14-methyl-hexadecanoyl, anteiso-C17) + CoA | cytoplasm | 2.3.1.15 | 537973.8.peg.100 and 537973.8.peg.533 | -
apolipoprotein N acyl transferase | Acetyl-CoA + H2O + 2,3,4,5-Tetrahydrodipicolinate ⇌ N Acetyl L 2 amino 6 oxopimelate + CoA | cytoplasm | 2.3.1.- | 537973.8.2164.peg or 537973.8.2829.peg | -
myristoyl-cardiolipin synthase | 2 Phosphatidylglycerol (ditetradecanoyl, n-C14:0) ⇌ cardiolipin (tetratetradecanoyl, n-C14:0) + Glycerol | cytoplasm | 2.7.8.- | 537973.8.peg.241 or 537973.8.peg.41 | -
palmitoyl-cardiolipin synthase | 2 Phosphatidylglycerol (dihexadecanoyl, n-C16:0) ⇌ cardiolipin (tetrahexadecanoyl, n-C16:0) + Glycerol | cytoplasm | 2.7.8.- | 537973.8.peg.241 or 537973.8.peg.41 | -
stearoyl-cardiolipin synthase | 2 Phosphatidylglycerol (dioctadecanoyl, n-C18:0) ⇌ cardiolipin (tetraoctadecanoyl, n-C18:0) + Glycerol | cytoplasm | 2.7.8.- | 537973.8.peg.241 or 537973.8.peg.41 | -
anteisopentadecanoyl-cardiolipin synthase | 2 Phosphatidylglycerol (12-methyl-tetradecanoyl, anteiso-C15) ⇌ cardiolipin (12-methyl-tetradecanoyl, anteiso-C15) + Glycerol | cytoplasm | 2.7.8.- | 537973.8.peg.241 or 537973.8.peg.41 | -
anteisoheptadecanoyl-cardiolipin synthase | 2 Phosphatidylglycerol (14-methyl-hexadecanoyl, anteiso-C17) ⇌ cardiolipin (14-methyl-hexadecanoyl, anteiso-C17) + Glycerol | cytoplasm | 2.7.8.- | 537973.8.peg.241 or 537973.8.peg.41 | -
isotetradecanoyl-cardiolipin synthase | 2 Phosphatidylglycerol (12-methyltridecanoyl, iso-C14) ⇌ cardiolipin (12-methyl-tridecanoyl, iso-C14) + Glycerol | cytoplasm | 2.7.8.- | 537973.8.peg.241 or 537973.8.peg.41 | -
isopentadecanoyl-cardiolipin synthase | 2 Phosphatidylglycerol (13-methyltetradecanoyl, iso-C15) ⇌ cardiolipin (13-methyl-tetradecanoyl, iso-C15) + Glycerol | cytoplasm | 2.7.8.- | 537973.8.peg.241 or 537973.8.peg.41 | -
isohexadecanoyl-cardiolipin synthase | 2 Phosphatidylglycerol (14-methylpentadecanoyl, iso-C16) ⇌ cardiolipin (14-methyl-pentadecanoyl, iso-C16) + Glycerol | cytoplasm | 2.7.8.- | 537973.8.peg.241 or 537973.8.peg.41 | -
isoheptadecanoyl-cardiolipin synthase | 2 Phosphatidylglycerol (15-methyl-hexadecanoyl, iso-C17) ⇌ cardiolipin (15-methyl-hexadecanoyl, iso-C17) + Glycerol | cytoplasm | 2.7.8.- | 537973.8.peg.241 or 537973.8.peg.41 | -
Glycerol dehydrogenase | Glycerol + NAD+ → glycerone + H+ + NADH | cytoplasm | 1.1.1.6 | 537973.8.peg.1134 | -
Glycerol Kinase | ATP + Glycerol → ADP + Glycerol 3-phosphate + H+ | cytoplasm | 2.7.1.30 | 537973.8.peg.1462 or 537973.8.peg.2598 | -
glycerol-3-phosphate acyltransferase (C12:0) | Dodecanoyl-ACP (n-C12:0ACP) + Glycerol 3-phosphate → 1-acyl-sn-glycerol 3-phosphate(2-) + acyl carrier protein | cytoplasm | 2.3.1.15 | 537973.8.peg.100 and 537973.8.peg.533 | -
1-tetradecanoyl-sn-glycerol 3-phosphate O-acyltransferase (n-C12:0) | 1-acyl-sn-glycerol 3-phosphate(2-) + Dodecanoyl-ACP (n-C12:0ACP) → acyl carrier protein + 1,2-didodecanoyl-sn-glycerol 3-phosphate | cytoplasm | 2.3.1.51 | 537973.8.peg.508 | -
CDP-diacylglycerol synthetase (n-C12:0) | CTP + H+ + 1,2-didodecanoyl-sn-glycerol 3-phosphate → CDP-1,2-didodecanoylglycerol + Diphosphate | cytoplasm | 2.7.7.41 | 537973.8.peg.967 | -
Phosphatidylglycerol synthase (n-C12:0) | CDP-1,2-didodecanoylglycerol + Glycerol 3-phosphate → CMP + H+ + Phosphatidylglycerophosphate (didodecanoyl, n-C12:0) | cytoplasm | 2.7.8.5 | 537973.8.peg.614 | -
glycerol-3-phosphate acyltransferase (C14:0) | Glycerol 3-phosphate + Myristoyl-ACP (n-C14:0ACP) → 1-tetradecanoyl-sn-glycerol 3-phosphate + acyl carrier protein | cytoplasm | 2.3.1.15 | 537973.8.peg.100 and 537973.8.peg.533 | -
1-tetradecanoyl-sn-glycerol 3-phosphate O-acyltransferase (n-C14:0) | 1-tetradecanoyl-sn-glycerol 3-phosphate + Myristoyl-ACP (n-C14:0ACP) → acyl carrier protein + 1,2-ditetradecanoyl-sn-glycerol 3-phosphate | cytoplasm | 2.3.1.51 | 537973.8.peg.508 | -
glycerol-3-phosphate acyltransferase (C14:1) | Glycerol 3-phosphate + cis-tetradec-7-enoyl-[acyl-carrier protein] (n-C14:1) → 1-tetradec-7-enoyl-sn-glycerol 3-phosphate + acyl carrier protein | cytoplasm | 2.3.1.15 | 537973.8.peg.100 and 537973.8.peg.533 | -
1-tetradec-7-enoyl-sn-glycerol 3-phosphate O-acyltransferase (n-C14:1) | 1-tetradec-7-enoyl-sn-glycerol 3-phosphate + cis-tetradec-7-enoyl-[acyl-carrier protein] (n-C14:1) → acyl carrier protein + 1,2-ditetradec-7-enoyl-sn-glycerol 3-phosphate | cytoplasm | 2.3.1.51 | 537973.8.peg.508 | -
CDP-diacylglycerol synthetase (n-C14:1) | CTP + H+ + 1,2-ditetradec-7-enoyl-sn-glycerol 3-phosphate → CDP-1,2-ditetradec-7-enoylglycerol + Diphosphate | cytoplasm | 2.7.7.41 | 537973.8.peg.967 | -
Phosphatidylglycerol synthase (n-C14:1) | CDP-1,2-ditetradec-7-enoylglycerol + Glycerol 3-phosphate → CMP + H+ + Phosphatidylglycerophosphate (ditetradec-7-enoyl, n-C14:1) | cytoplasm | 2.7.8.5 | 537973.8.peg.614 | -
glycerol-3-phosphate acyltransferase (C16:0) | Glycerol 3-phosphate + Palmitoyl-ACP (n-C16:0ACP) → 1-hexadecanoyl-sn-glycerol 3-phosphate + acyl carrier protein | cytoplasm | 2.3.1.15 | 537973.8.peg.100 and 537973.8.peg.533 | -
1-hexadecanoyl-sn-glycerol 3-phosphate O-acyltransferase (n-C16:0) | 1-hexadecanoyl-sn-glycerol 3-phosphate + Palmitoyl-ACP (n-C16:0ACP) → acyl carrier protein + 1,2-dihexadecanoyl-sn-glycerol 3-phosphate | cytoplasm | 2.3.1.51 | 537973.8.peg.508 | -
glycerol-3-phosphate acyltransferase (C16:1) | Glycerol 3-phosphate + cis-hexadec-9-enoyl-[acyl-carrier protein] (n-C16:1) → 1-hexadec-9-enoyl-sn-glycerol 3-phosphate + acyl carrier protein | cytoplasm | 2.3.1.15 | 537973.8.peg.100 and 537973.8.peg.533 | -
1-hexadec-7-enoyl-sn-glycerol 3-phosphate O-acyltransferase (n-C16:1) | 1-hexadec-9-enoyl-sn-glycerol 3-phosphate + cis-hexadec-9-enoyl-[acyl-carrier protein] (n-C16:1) → acyl carrier protein + 1,2-dihexadec-9-enoyl-sn-glycerol 3-phosphate | cytoplasm | 2.3.1.51 | 537973.8.peg.508 | -
CDP-diacylglycerol synthetase (n-C16:1) | CTP + H+ + 1,2-dihexadec-9-enoyl-sn-glycerol 3-phosphate → CDP-1,2-dihexadec-9-enoylglycerol + Diphosphate | cytoplasm | 2.7.7.41 | 537973.8.peg.967 | -
Phosphatidylglycerol synthase (n-C16:1) | CDP-1,2-dihexadec-9-enoylglycerol + Glycerol 3-phosphate → CMP + H+ + Phosphatidylglycerophosphate (dihexadec-9-enoyl, n-C16:1) | cytoplasm | 2.7.8.5 | 537973.8.peg.614 | -
glycerol-3-phosphate acyltransferase (C18:0) | Glycerol 3-phosphate + Octadecanoyl-ACP (n-C18:0ACP) → 1-octadecanoyl-sn-glycerol 3-phosphate + acyl carrier protein | cytoplasm | 2.3.1.15 | 537973.8.peg.100 and 537973.8.peg.533 | -
1-octadecanoyl-sn-glycerol 3-phosphate O-acyltransferase (n-C18:0) | 1-octadecanoyl-sn-glycerol 3-phosphate + Octadecanoyl-ACP (n-C18:0ACP) → acyl carrier protein + 1,2-dioctadecanoyl-sn-glycerol 3-phosphate | cytoplasm | 2.3.1.51 | 537973.8.peg.508 | -
glycerol-3-phosphate acyltransferase (C18:1) | Glycerol 3-phosphate + cis-octadec-11-enoyl-[acyl-carrier protein] (n-C18:1) → 1-octadec-11-enoyl-sn-glycerol 3-phosphate + acyl carrier protein | cytoplasm | 2.3.1.15 | 537973.8.peg.100 and 537973.8.peg.533 | -
1-octadec-7-enoyl-sn-glycerol 3-phosphate O-acyltransferase (n-C18:1) | 1-octadec-11-enoyl-sn-glycerol 3-phosphate + cis-octadec-11-enoyl-[acyl-carrier protein] (n-C18:1) → acyl carrier protein + 1,2-dioctadec-11-enoyl-sn-glycerol 3-phosphate | cytoplasm | 2.3.1.51 | 537973.8.peg.508 | -
CDP-diacylglycerol synthetase (n-C18:1) | CTP + H+ + 1,2-dioctadec-11-enoyl-sn-glycerol 3-phosphate → CDP-1,2-dioctadec-11-enoylglycerol + Diphosphate | cytoplasm | 2.7.7.41 | 537973.8.peg.967 | -
Phosphatidylglycerol synthase (n-C18:1) | CDP-1,2-dioctadec-11-enoylglycerol + Glycerol 3-phosphate → CMP + H+ + Phosphatidylglycerophosphate (dioctadec-11-enoyl, n-C18:1) | cytoplasm | 2.7.8.5 | 537973.8.peg.614 | -
glycerol-3-phosphate cytidylyltransferase | CTP + Glycerol 3-phosphate + H+ → CDPglycerol + Diphosphate | cytoplasm | 2.7.7.39 | - | -
Glycerol-3-Phosphate Dehydrogenase (NAD) | Glycerol 3-phosphate + NAD+ ⇌ Dihydroxyacetone phosphate + H+ + NADH | cytoplasm | 1.1.1.94 | 537973.8.peg.640 | -
glycerol-3-phosphate dehydrogenase (NADP) | Glycerol 3-phosphate + NADP+ → Dihydroxyacetone phosphate + H+ + NADPH | cytoplasm | 1.1.1.94 | 537973.8.peg.640 | -
glycerol-3-phosphate dehydrogenase (ubiquinone-8) | Glycerol 3-phosphate + Ubiquinone-8 → Dihydroxyacetone phosphate + Ubiquinol-8 | cytoplasm | 1.1.99.5 | 537973.8.peg.2597 | -
glycerol-3-phosphate dehydrogenase (menaquinone-8) | Glycerol 3-phosphate + Menaquinone 8 → Dihydroxyacetone phosphate + Menaquinol 8 | cytoplasm | 1.1.99.5 | 537973.8.peg.2597 | -
glycerol-3-phosphate dehydrogenase (demethylmenaquinone-8) | 2-Demethylmenaquinone 8 + Glycerol 3-phosphate → 2-Demethylmenaquinol 8 + Dihydroxyacetone phosphate | cytoplasm | 1.1.99.5 | 537973.8.peg.2597 | -
glycerol 3 phosphate dehydrogenase FAD | FAD + Glycerol 3-phosphate → Dihydroxyacetone phosphate + FADH2 | cytoplasm | 1.1.5.3 | 537973.8.peg.2597 | -
diacylglycerol kinase (n-C12:0) | 1,2-Diacyl-sn-glycerol (didodecanoyl, n-C12:0) + ATP → ADP + H+ + 1,2-didodecanoyl-sn-glycerol 3-phosphate | cytoplasm | 2.7.1.107 | 537973.8.peg.1027 | -
diacylglycerol kinase (n-C14:0) | 1,2-Diacyl-sn-glycerol (ditetradecanoyl, n-C14:0) + ATP → ADP + H+ + 1,2-ditetradecanoyl-sn-glycerol 3-phosphate | cytoplasm | 2.7.1.107 | 537973.8.peg.1027 | -
diacylglycerol kinase (n-C14:1) | 1,2-Diacyl-sn-glycerol (ditetradec-7-enoyl, n-C14:1) + ATP → ADP + H+ + 1,2-ditetradec-7-enoyl-sn-glycerol 3-phosphate | cytoplasm | 2.7.1.107 | 537973.8.peg.1027 | -
diacylglycerol kinase (n-C16:0) | 1,2-Diacyl-sn-glycerol (dihexadecanoyl, n-C16:0) + ATP → ADP + H+ + 1,2-dihexadecanoyl-sn-glycerol 3-phosphate | cytoplasm | 2.7.1.107 | 537973.8.peg.1027 | -
diacylglycerol kinase (n-C16:1) | 1,2-Diacyl-sn-glycerol (dihexadec-9-enoyl, n-C16:1) + ATP → ADP + H+ + 1,2-dihexadec-9-enoyl-sn-glycerol 3-phosphate | cytoplasm | 2.7.1.107 | 537973.8.peg.1027 | -
diacylglycerol kinase (n-C18:0) | 1,2-Diacyl-sn-glycerol (dioctadecanoyl, n-C18:0) + ATP → ADP + H+ + 1,2-dioctadecanoyl-sn-glycerol 3-phosphate | cytoplasm | 2.7.1.107 | 537973.8.peg.1027 | -
diacylglycerol kinase (n-C18:1) | 1,2-Diacyl-sn-glycerol (dioctadec-11-enoyl, n-C18:1) + ATP → ADP + H+ + 1,2-dioctadec-11-enoyl-sn-glycerol 3-phosphate | cytoplasm | 2.7.1.107 | 537973.8.peg.1027 | -
Glycerophosphodiester Phosphodiesterase (Glycerophosphocholine) | sn-Glycero-3-phosphocholine + H2O → Choline + Glycerol 3-phosphate + H+ | cytoplasm | 3.1.4.2, 3.1.4.46 | 537973.8.peg.1602 or 537973.8.peg.2742 or 537973.8.peg.764 | -
Glycerophosphodiester phosphodiesterase (Glycerophosphoethanolamine) | sn-Glycero-3-phosphoethanolamine + H2O → Ethanolamine + Glycerol 3-phosphate + H+ | cytoplasm | 3.1.4.46 | 537973.8.peg.1602 or 537973.8.peg.2742 or 537973.8.peg.764 | -
Glycerophosphodiester phosphodiesterase (Glycerophosphoglycerol) | Glycerophosphoglycerol + H2O → Glycerol 3-phosphate + Glycerol + H+ | cytoplasm | 3.1.4.46 | 537973.8.peg.1602 or 537973.8.peg.2742 or 537973.8.peg.764 | -
anteisoheptadecanoyl-Diacylglycerol kinase | 1,2-Dianteisoheptadecanoyl-sn-glycerol + ATP → ADP + H+ + 1,2-dianteisoheptadecanoyl-sn-glycerol 3-phosphate (14-methyl-hexadecanoyl, anteiso-C17) | cytoplasm | 2.7.1.107 | 537973.8.peg.1027 | -
anteisopentadecanoyl-Diacylglycerol kinase | 1,2-Dianteisopentadecanoyl-sn-glycerol + ATP → ADP + H+ + 1,2-dianteisopentadecanoyl-sn-glycerol 3-phosphate (12-methyl-tetradecanoyl, anteiso-C15) | cytoplasm | 2.7.1.107 | 537973.8.peg.1027 | -
isoheptadecanoyl-Diacylglycerol kinase | 1,2-Diisoheptadecanoyl-sn-glycerol + ATP → ADP + H+ + 1,2-diisoheptadecanoyl-sn-glycerol 3-phosphate (15-methyl-hexadecanoyl, iso-C17) | cytoplasm | 2.7.1.107 | 537973.8.peg.1027 | -
isohexadecanoyl-Diacylglycerol kinase | 1,2-Diisohexadecanoyl-sn-glycerol + ATP → ADP + H+ + 1,2-diisohexadecanoyl-sn-glycerol 3-phosphate (14-methyl-pentadecanoyl, iso-C16) | cytoplasm | 2.7.1.107 | 537973.8.peg.1027 | -
isopentadecanoyl-Diacylglycerol kinase | 1,2-Diisopentadecanoyl-sn-glycerol + ATP → ADP + H+ + 1,2-diisopentadecanoyl-sn-glycerol 3-phosphate (13-methyl-tetradecanoyl, iso-C15) | cytoplasm | 2.7.1.107 | 537973.8.peg.1027 | -
isotetradecanoyl-Diacylglycerol kinase | 1,2-Diisotetradecanoyl-sn-glycerol + ATP → ADP + H+ + 1,2-diisotetradecanoyl-sn-glycerol 3-phosphate (12-methyl-tridecanoyl, iso-C14) | cytoplasm | 2.7.1.107 | 537973.8.peg.1027 | -

Genes: 537973.8.peg.2121, 537973.8.peg.508, 537973.8.2164.peg, 537973.8.2829.peg, 537973.8.peg.241, 537973.8.peg.41, 537973.8.peg.1027, 537973.8.peg.967, 537973.8.peg.100, 537973.8.peg.533, 537973.8.peg.640, 537973.8.peg.2597, 537973.8.peg.1134, 537973.8.peg.1462, 537973.8.peg.2598, 537973.8.peg.1602, 537973.8.peg.2742, 537973.8.peg.764, 537973.8.peg.614

Subsystem: Glycerophospholipid metabolism